A KEGG organism pathway
Organism: Capnocytophaga sp. oral taxon 323 (Prokaryotes > Bacteria > Bacteroidota > Capnocytophaga)
Derived from the reference map by orthology, which does not show that the pathway is active here.

## Reaction sequence 1
Step 1: Oxaloacetate => Phosphoenolpyruvate. ATP + Oxaloacetate <=> ADP + Phosphoenolpyruvate + CO2 (R00341, EC 4.1.1.49). Catalysed by phosphoenolpyruvate carboxykinase (ATP): AM608_02275.
Step 2: Phosphoenolpyruvate <=> 2-Phospho-D-glycerate. 2-Phospho-D-glycerate <=> Phosphoenolpyruvate + H2O (R00658, EC 4.2.1.11). Catalysed by enolase 1/2/3: eno (AM608_04955).
Step 3: 2-Phospho-D-glycerate <=> 3-Phospho-D-glycerate (R01518, EC 5.4.2.11). Catalysed by 2,3-bisphosphoglycerate-dependent phosphoglycerate mutase: gpmA (AM608_03090).
Step 4: 3-Phospho-D-glycerate <=> 3-Phospho-D-glyceroyl phosphate. ATP + 3-Phospho-D-glycerate <=> ADP + 3-Phospho-D-glyceroyl phosphate (R01512, EC 2.7.2.3). Catalysed by phosphoglycerate kinase: pgk (AM608_10265).
Step 5: 3-Phospho-D-glyceroyl phosphate <=> D-Glyceraldehyde 3-phosphate. D-Glyceraldehyde 3-phosphate + Orthophosphate + NAD+ <=> 3-Phospho-D-glyceroyl phosphate + NADH + H+ (R01061, EC 1.2.1.12). Catalysed by glyceraldehyde 3-phosphate dehydrogenase (phosphorylating): AM608_00520.
Step 6: D-Glyceraldehyde 3-phosphate <=> Glycerone phosphate (R01015, EC 5.3.1.1). Catalysed by triosephosphate isomerase (TIM): AM608_04080.
Step 7: Glycerone phosphate + D-Glyceraldehyde 3-phosphate <=> D-Fructose 1,6-bisphosphate. D-Fructose 1,6-bisphosphate <=> Glycerone phosphate + D-Glyceraldehyde 3-phosphate (R01068, EC 4.1.2.13). Catalysed by fructose-bisphosphate aldolase, class I: AM608_08305; fructose-bisphosphate aldolase, class II: AM608_04130.
Step 8: D-Fructose 1,6-bisphosphate => D-Fructose 6-phosphate. D-Fructose 1,6-bisphosphate + H2O <=> D-Fructose 6-phosphate + Orthophosphate (R00762, EC 3.1.3.11). Catalysed by fructose-1,6-bisphosphatase I: AM608_09580.

## Reaction sequence 2
Step 1: Pyruvate + Thiamin diphosphate => 2-(alpha-Hydroxyethyl)thiamine diphosphate. Pyruvate + Thiamin diphosphate <=> 2-(alpha-Hydroxyethyl)thiamine diphosphate + CO2 (R00014, EC 1.2.4.1). Catalysed by pyruvate dehydrogenase E1 component subunit alpha: AM608_03895; pyruvate dehydrogenase E1 component subunit beta: AM608_07555.
Step 2: 2-(alpha-Hydroxyethyl)thiamine diphosphate + Enzyme N6-(lipoyl)lysine <=> [Dihydrolipoyllysine-residue acetyltransferase] S-acetyldihydrolipoyllysine + Thiamin diphosphate (R03270, EC 1.2.4.1). Catalysed by pyruvate dehydrogenase E1 component subunit alpha: AM608_03895; pyruvate dehydrogenase E1 component subunit beta: AM608_07555.
Step 3: [Dihydrolipoyllysine-residue acetyltransferase] S-acetyldihydrolipoyllysine <=> Acetyl-CoA + Enzyme N6-(dihydrolipoyl)lysine. Acetyl-CoA + Enzyme N6-(dihydrolipoyl)lysine <=> CoA + [Dihydrolipoyllysine-residue acetyltransferase] S-acetyldihydrolipoyllysine (R02569, EC 2.3.1.12). Catalysed by pyruvate dehydrogenase E2 component (dihydrolipoyllysine-residue acetyltransferase): AM608_03890.
  Alternative to steps 1-3: Pyruvate => Acetyl-CoA. Pyruvate + CoA + NAD+ <=> Acetyl-CoA + CO2 + NADH + H+ (R00209, EC 1.2.1.104). Catalysed by pyruvate dehydrogenase E1 component subunit alpha: AM608_03895; pyruvate dehydrogenase E1 component subunit beta: AM608_07555; dihydrolipoyl dehydrogenase: AM608_03275, AM608_03405; pyruvate dehydrogenase E2 component (dihydrolipoyllysine-residue acetyltransferase): AM608_03890.
Step 4: Enzyme N6-(dihydrolipoyl)lysine <=> Enzyme N6-(lipoyl)lysine. Enzyme N6-(dihydrolipoyl)lysine + NAD+ <=> Enzyme N6-(lipoyl)lysine + NADH + H+ (R07618, EC 1.8.1.4). Catalysed by dihydrolipoyl dehydrogenase: AM608_03275, AM608_03405.

## Reaction sequence 3 (genes listed for only part of it)
Step 1: alpha-D-Glucose => alpha-D-Glucose 6-phosphate. Reaction R01786 or R02189 or R09085. No gene is listed for this step.
Step 2: alpha-D-Glucose 6-phosphate <=> D-Fructose 6-phosphate (R13199, EC 5.3.1.9). Catalysed by glucose-6-phosphate isomerase: pgi (AM608_07655).
Step 3: D-Fructose 6-phosphate => D-Fructose 1,6-bisphosphate. ATP + D-Fructose 6-phosphate <=> ADP + D-Fructose 1,6-bisphosphate (R00756, EC 2.7.1.11). Catalysed by 6-phosphofructokinase 1: AM608_00515.
Step 4: D-Fructose 1,6-bisphosphate <=> Glycerone phosphate + D-Glyceraldehyde 3-phosphate. Reaction R01068 (AM608_08305, AM608_04130), as in step 7 of reaction sequence 1.
Step 5: Glycerone phosphate <=> D-Glyceraldehyde 3-phosphate. Reaction R01015 (AM608_04080), as in step 6 of reaction sequence 1.
Step 6: D-Glyceraldehyde 3-phosphate <=> 3-Phospho-D-glyceroyl phosphate. Reaction R01061 (AM608_00520), as in step 5 of reaction sequence 1.
Step 7: 3-Phospho-D-glyceroyl phosphate <=> 3-Phospho-D-glycerate. Reaction R01512 (pgk), as in step 4 of reaction sequence 1.
Step 8: 3-Phospho-D-glycerate <=> 2-Phospho-D-glycerate. Reaction R01518 (gpmA), as in step 3 of reaction sequence 1.
Step 9: 2-Phospho-D-glycerate <=> Phosphoenolpyruvate. Reaction R00658 (eno), as in step 2 of reaction sequence 1.
Step 10: Phosphoenolpyruvate => Pyruvate. ATP + Pyruvate <=> ADP + Phosphoenolpyruvate (R00200, EC 2.7.1.40). Catalysed by pyruvate kinase: AM608_08170.

## Further reactions
  alpha-D-Glucose <=> beta-D-Glucose (R01602, EC 5.1.3.3). Catalysed by aldose 1-epimerase: AM608_01745, AM608_11230.
  alpha-D-Glucose 6-phosphate <=> beta-D-Glucose 6-phosphate (R02739, EC 5.3.1.9). Catalysed by glucose-6-phosphate isomerase: pgi.
  alpha-D-Glucose 6-phosphate <=> beta-D-Fructose 6-phosphate (R02740, EC 5.3.1.9). Catalysed by glucose-6-phosphate isomerase: pgi.
  D-Glyceraldehyde 3-phosphate => 3-Phospho-D-glycerate. D-Glyceraldehyde 3-phosphate + NADP+ + H2O <=> 3-Phospho-D-glycerate + NADPH + H+ (R01058, EC 1.2.1.9). Catalysed by glyceraldehyde-3-phosphate dehydrogenase (NADP+): AM608_10570.
  D-Glucose 1-phosphate => alpha-D-Glucose. D-Glucose 1-phosphate + H2O <=> alpha-D-Glucose + Orthophosphate (R00947, EC 3.1.3.10). Catalysed by glucose-1-phosphatase: AM608_07405.

This pathway is Glycolysis / Gluconeogenesis - Capnocytophaga sp. oral taxon 323.
KEGG pathway col00010
Class: Metabolism > Carbohydrate metabolism

## Modules complete in this genome
  Glycolysis, core module involving three-carbon compounds (M00002)
  Gluconeogenesis, oxaloacetate => fructose-6P (M00003)
  Pyruvate oxidation, pyruvate => acetyl-CoA (M00307)
